One subsystem of Path2Models BMID000000141208, a genome-scale metabolic model of Salmonella heidelberg (strain SL476): 26 reactions and 61 genes.
The model assigns no subsystems; reactions are grouped by the KEGG pathway of their KEGG reaction, so a group may be only a fragment of its pathway. Arrows are two-way because the pipeline did not curate directions.

1. oxalosuccinate carboxy-lyase (2-oxoglutarate-forming), EC 1.1.1.41, 1.1.1.42, 4.1.1.-
   H(+) + oxalatosuccinate(3-) <-> CO(2) + 2-oxoglutarate  (intracellular)
   Genes: SeHA_C1355 or MetaCyc_GH9O_2273_MONOMER

2. R00621, EC 1.2.4.2
   2 H(+) + 2-oxoglutarate + Thiamine diphosphate <-> CO(2) + 3-Carboxy-1-hydroxypropyl-ThPP  (intracellular)
   Genes: SeHA_C0859 or SeHA_C0168 or SeHA_C0860

3. R03316, EC 1.2.4.2
   [Dihydrolipoyllysine-residue succinyltransferase] S-succinyldihydrolipoyllysine + Thiamine diphosphate <-> 3-Carboxy-1-hydroxypropyl-ThPP + Enzyme N6-(lipoyl)lysine  (intracellular)
   Genes: SeHA_C0859 or SeHA_C0168 or SeHA_C0860

4. R03270, EC 1.2.4.1
   H(+) + [Dihydrolipoyllysine-residue acetyltransferase] S-acetyldihydrolipoyllysine + Thiamine diphosphate <-> 2-Hydroxyethyl-ThPP + Enzyme N6-(lipoyl)lysine  (intracellular)
   Genes: SeHA_C0166 or SeHA_C0167 or SeHA_C0168

5. pyruvate:thiamin diphosphate acetaldehydetransferase (decarboxylating), EC 1.2.4.1, 2.2.1.6, 4.1.1.1
   H(+) + H(+) + pyruvate + Thiamine diphosphate <-> CO(2) + 2-Hydroxyethyl-ThPP  (intracellular)
   Genes: SeHA_C0166 or SeHA_C0127 or SeHA_C0128 or SeHA_C4126 or SeHA_C4127 or SeHA_C4232 or SeHA_C4233 or SeHA_C0167 or SeHA_C0168 or MetaCyc_GH9O_188_MONOMER or MetaCyc_GH9O_2586_MONOMER

6. ATP:oxaloacetate carboxy-lyase (transphosphorylating;phosphoenolpyruvate-forming), EC 4.1.1.49
   CO(2) + ADP + phosphoenolpyruvate <-> ATP + oxaloacetate  (intracellular)
   Genes: SeHA_C3807 or SeHA_C4447 or MetaCyc_GH9O_4345_MONOMER or MetaCyc_GH9O_5094_MONOMER

7. acetyl-CoA:oxaloacetate C-acetyltransferase (thioester-hydrolysing), EC 2.3.3.1, 2.3.3.3, 4.1.3.7
   H2O + acetyl-CoA(4-) + oxaloacetate <-> H(+) + CoA + citrate  (intracellular)
   Genes: SeHA_C0854 or SeHA_C0063 or SeHA_C0064 or SeHA_C0065 or SeHA_C0734 or SeHA_C0735 or SeHA_C0736 or SeHA_C3362 or MetaCyc_GH9O_2799_MONOMER

8. citrate hydro-lyase (cis-aconitate-forming), EC 4.2.1.3, 4.2.1.4
   H2O + cis-aconitate(3-) <-> citrate  (intracellular)
   Genes: SeHA_C0173 or SeHA_C1899 or MetaCyc_GH9O_196_MONOMER or MetaCyc_GH9O_1536_MONOMER

9. acetyl-CoA:oxaloacetate C-acetyltransferase [(pro-S)-carboxymethyl-forming, ADP-phosphorylating], EC 2.3.3.8, 4.1.3.6
   CoA + citrate + ATP <-> acetyl-CoA(4-) + oxaloacetate + ADP + phosphate  (intracellular)
   Genes: SeHA_C0854 or SeHA_C0063 or SeHA_C0064 or SeHA_C0065 or SeHA_C0734 or SeHA_C0735 or SeHA_C0736 or SeHA_C3362

10. acetyl-CoA:enzyme N6-(dihydrolipoyl)lysine S-acetyltransferase, EC 2.3.1.12
   dihydrolipoylprotein + acetyl-CoA(4-) <-> CoA + [Dihydrolipoyllysine-residue acetyltransferase] S-acetyldihydrolipoyllysine  (intracellular)
   Genes: SeHA_C0167 or SeHA_C0166 or SeHA_C0168

11. pyruvate:ferredoxin 2-oxidoreductase (CoA-acetylating), EC 1.2.7.-, 1.2.7.1
   H(+) + CO(2) + reduced ferredoxin + acetyl-CoA(4-) <-> CoA + oxidized ferredoxin + pyruvate  (intracellular)
   Genes: SeHA_C0166 or SeHA_C0167 or SeHA_C0168 or SeHA_C0973 or SeHA_C1071 or SeHA_C3536 or SeHA_C1831

12. 2-oxoglutarate:ferredoxin oxidoreductase (decarboxylating), EC 1.2.7.3
   2 H(+) + CO(2) + 2 reduced ferredoxin + succinyl-CoA(5-) <-> CoA + 2 oxidized ferredoxin + 2-oxoglutarate  (intracellular)
   Genes: SeHA_C0168 or SeHA_C0859 or SeHA_C0860

13. Isocitrate:NAD+ oxidoreductase (decarboxylating), EC 1.1.1.286, 1.1.1.41
   NAD(+) + isocitrate(3-) <-> NADH(2-) + CO(2) + 2-oxoglutarate  (intracellular)
   Genes: SeHA_C1355

14. GTP:oxaloacetate carboxy-lyase (adding GTP;phosphoenolpyruvate-forming), EC 4.1.1.32
   H(+) + oxaloacetate + GTP <-> CO(2) + GDP(2-) + phosphoenolpyruvate  (intracellular)
   Genes: SeHA_C3807 or SeHA_C4447 or MetaCyc_GH9O_4345_MONOMER or MetaCyc_GH9O_5094_MONOMER

15. ITP:oxaloacetate carboxy-lyase (adding ITP; phosphoenolpyruvate-forming), EC 4.1.1.32, 4.1.1.49
   H(+) + CO(2) + phosphoenolpyruvate + IDP <-> ITP(3-) + oxaloacetate  (intracellular)
   Genes: SeHA_C3807 or SeHA_C4447

16. Succinate:CoA ligase (IDP-forming), EC 6.2.1.4
   H(+) + phosphate + IDP + succinyl-CoA(5-) <-> CoA + succinate(2-) + ITP(3-)  (intracellular)
   Genes: SeHA_C0861 or SeHA_C0862

17. Succinate:CoA ligase (ADP-forming), EC 6.2.1.4, 6.2.1.5
   ADP + phosphate + succinyl-CoA(5-) <-> CoA + succinate(2-) + ATP  (intracellular)
   Genes: SeHA_C0861 or SeHA_C0862

18. Succinate:CoA ligase (GDP-forming), EC 6.2.1.4
   H(+) + CoA + succinate(2-) + GTP <-> GDP(2-) + phosphate + succinyl-CoA(5-)  (intracellular)
   Genes: SeHA_C0861 or SeHA_C0862

19. succinyl-CoA:enzyme N6-(dihydrolipoyl)lysine S-succinyltransferase, EC 2.3.1.61
   dihydrolipoylprotein + succinyl-CoA(5-) <-> CoA + [Dihydrolipoyllysine-residue succinyltransferase] S-succinyldihydrolipoyllysine  (intracellular)
   Genes: SeHA_C0860 or SeHA_C0168 or SeHA_C0859

20. Succinate:ubiquinone oxidoreductase, EC 1.3.5.1
   succinate(2-) + Ubiquinone <-> Ubiquinol + fumarate(2-)  (intracellular)
   Genes: SeHA_C0855 or SeHA_C0856 or SeHA_C0857 or SeHA_C0858 or SeHA_C4758 or SeHA_C4759 or SeHA_C4760 or SeHA_C4761

21. (S)-malate hydro-lyase (fumarate-forming), EC 4.2.1.2
   H2O + fumarate(2-) <-> (S)-malate  (intracellular)
   Genes: SeHA_C0889 or SeHA_C1636 or SeHA_C1637 or SeHA_C4646 or MetaCyc_GH9O_1847_MONOMER or MetaCyc_GH9O_2758_MONOMER

22. (S)-malate:NAD+ oxidoreductase, EC 1.1.1.299, 1.1.1.37, 1.1.1.38
   H(+) + NADH(2-) + oxaloacetate <-> NAD(+) + (S)-malate  (intracellular)
   Genes: SeHA_C3657

23. enzyme N6-(dihydrolipoyl)lysine:NAD+ oxidoreductase, EC 1.8.1.4
   H(+) + NADH(2-) + Enzyme N6-(lipoyl)lysine <-> dihydrolipoylprotein + NAD(+)  (intracellular)
   Genes: SeHA_C0168 or SeHA_C0859 or SeHA_C0860 or SeHA_C0166 or SeHA_C0167

24. Pyruvate:carbon-dioxide ligase (ADP-forming), EC 6.4.1.1
   pyruvate + ATP + bicarbonate <-> H(+) + oxaloacetate + ADP + phosphate  (intracellular)
   Genes: SeHA_C0058 or SeHA_C0059 or SeHA_C0060 or SeHA_C0893 or SeHA_C0895 or SeHA_C3649 or SeHA_C3650 or SeHA_C3651

25. Isocitrate:NADP+ oxidoreductase, EC 1.1.1.42
   H(+) + oxalatosuccinate(3-) + NADPH <-> NADP(+) + isocitrate(3-)  (intracellular)
   Genes: SeHA_C1355

26. isocitrate hydro-lyase (cis-aconitate-forming), EC 4.2.1.3
   H2O + cis-aconitate(3-) <-> isocitrate(3-)  (intracellular)
   Genes: SeHA_C0173 or SeHA_C1899

Genes: SeHA_C0166, SeHA_C0127, SeHA_C0128, SeHA_C4126, SeHA_C4127, SeHA_C4232, SeHA_C4233, SeHA_C0167, SeHA_C0168, MetaCyc_GH9O_188_MONOMER, MetaCyc_GH9O_2586_MONOMER, SeHA_C0859, SeHA_C0860, SeHA_C3807, SeHA_C4447, MetaCyc_GH9O_4345_MONOMER, MetaCyc_GH9O_5094_MONOMER, SeHA_C0861, SeHA_C0862, SeHA_C1355, MetaCyc_GH9O_2273_MONOMER, SeHA_C0889, SeHA_C1636, SeHA_C1637, SeHA_C4646, MetaCyc_GH9O_1847_MONOMER, MetaCyc_GH9O_2758_MONOMER, SeHA_C0173, SeHA_C1899, MetaCyc_GH9O_196_MONOMER, MetaCyc_GH9O_1536_MONOMER, SeHA_C0854, SeHA_C0063, SeHA_C0064, SeHA_C0065, SeHA_C0734, SeHA_C0735, SeHA_C0736, SeHA_C3362, MetaCyc_GH9O_2799_MONOMER, SeHA_C3657, SeHA_C0973, SeHA_C1071, SeHA_C3536, SeHA_C1831, SeHA_C0058, SeHA_C0059, SeHA_C0060, SeHA_C0893, SeHA_C0895, SeHA_C3649, SeHA_C3650, SeHA_C3651, SeHA_C0855, SeHA_C0856, SeHA_C0857, SeHA_C0858, SeHA_C4758, SeHA_C4759, SeHA_C4760, SeHA_C4761

Subsystem: Citrate cycle (TCA cycle)